Valine, leucine, and isoleucine metabolism in Streptococcus agalactiae CCUG 37742
Subsystem of AGORA2 Streptococcus agalactiae CCUG 37742, a genome-scale metabolic model of Streptococcus agalactiae CCUG 37742, version 2.01. It holds 12 reactions and 6 genes.

- proton + 2 Pyruvate → (S)-2-Acetolactate + Carbon dioxide in the cytosol. acetolactate synthase (EC 2.2.1.6), encoded by WP_000140347.1.
- proton + Pyruvate + Thiamine diphosphate → Carbon dioxide + Hydroxy ethyl Thiamin diphosphate in the cytosol. pyruvatethiamin diphosphate acetaldehydetransferase (EC 2.2.1.6), encoded by SAG0065_RS120770 or WP_000140347.1.
- 3-hydroxy-2-methylpropanoate + Nicotinamide adenine dinucleotide → 2-methyl-3-oxopropanoate + proton + Nicotinamide adenine dinucleotide - reduced in the cytosol. 3 hydroxyisobutyrate dehydrogenase (EC 1.1.1.31), encoded by SAG0065_RS117010.
- 2-Oxoglutarate + L-isoleucine ⇌ 3-methyl-2-oxopentanoate + L-glutamate in the cytosol. Isoleucine Transaminase (EC 2.6.1.42), encoded by 1154814.3.1793_18.peg.
- 3-methyl-2-oxopentanoate + Coenzyme A + Nicotinamide adenine dinucleotide → 2-methylbutanoyl-CoA(4-) + Carbon dioxide + Nicotinamide adenine dinucleotide - reduced in the cytosol. 2-oxoisovalerate dehydrogenase (acylating; 3-methyl-2-oxopentanoate) (EC 1.2.1.25), no gene assigned.
- 2-Oxoglutarate + L-leucine ⇌ 4-methyl-2-oxopentanoate + L-glutamate in the cytosol. Leucine Transaminase (EC 2.6.1.42, 2.6.1.6, 2.6.1.67), encoded by 1154814.3.1793_18.peg.
- 4-methyl-2-oxopentanoate + Coenzyme A + Nicotinamide adenine dinucleotide ⇌ Carbon dioxide + Isovaleryl-CoA + Nicotinamide adenine dinucleotide - reduced in the cytosol. 2-oxoisovalerate dehydrogenase (acylating; 4-methyl-2-oxopentaoate) (EC 1.2.1.25), no gene assigned.
- 2-Oxoglutarate + L-valine ⇌ 3-methyl-2-oxobutanoate + L-glutamate in the cytosol. Valine Transaminase (EC 2.6.1.42, 2.6.1.6), encoded by 1154814.3.1793_18.peg.
- (S)-2-Aceto-2-hydroxybutanoate + proton + Nicotinamide adenine dinucleotide phosphate - reduced ⇌ (R)-2,3-Dihydroxy-3-methylpentanoate + Nicotinamide adenine dinucleotide phosphate in the cytosol. ketol-acid reductoisomerase (2-Acetolactate) (EC 1.1.1.86), no gene assigned.
- (R)-2,3-Dihydroxy-3-methylpentanoate → 3-methyl-2-oxopentanoate + Water in the cytosol. Dihydroxy-acid dehydratase (2,3-dihydroxy-3-methylpentanoate) (EC 4.2.1.9), no gene assigned.
- 2-methylacetoacetyl-CoA(4-) + Coenzyme A → Acetyl-CoA + Propanoyl-CoA in the cytosol. 2-Methylacetyl-CoA thiolase (EC 2.3.1.16), encoded by SAG0065_RS118730.
- L-erythro-3-Methylmalyl-CoA ⇌ Water + proton + Mesaconyl-CoA in the cytosol. (2R,3S)-2-methylmalyl-CoA hydro-lyase (2-methylfumaryl-CoA-forming), encoded by WP_000667365.1.

Genes: WP_000140347.1, SAG0065_RS120770, SAG0065_RS117010, 1154814.3.1793_18.peg, SAG0065_RS118730, WP_000667365.1